One subsystem of 1848903.5 (emmamglass/ProbioticsAndWomensHealth), a genome-scale metabolic model of Capnocytophaga canis: 21 reactions and 36 genes.
The model file names no subsystems; reactions are grouped by the subsystem or pathway that their identifiers have in BiGG, VMH, KEGG or MetaCyc, so a group may be only a fragment of its pathway.
The model names genes by KEGG entries, such as chrs:EAG08_00825. These are probably homologs, not this organism's own genes.

1. UDP-N-acetyl-D-glucosamine 2-epimerase, EC 5.1.3.14
   UDP-N-acetylglucosamine <=> UDP-N-acetyl-D-mannosamine  (cytosol)
   Genes: chrs:EAG08_00825

2. chitobiose N-acetylglucosaminohydrolase, EC 3.2.1.52
   Chitobiose + H2O <=> 2 N-Acetyl-beta-D-glucosamine  (cytosol)
   Genes: caph:CGC49_04295 or capq:CGC52_09680 or fbe:FF125_09250 or sgw:D7D53_00670 or capq:CGC52_05595 or pth:PTH_2281 or capq:CGC52_08805 or caph:CGC49_03545 or gdj:Gdia_1396 or ecog:FIV45_17100 or ark:D6B99_12610 or fls:GLV81_17580

3. N-acetyl-D-glucosamine 2-epimerase, EC 5.1.3.8
   N-Acetyl-beta-D-glucosamine <=> N-Acetyl-D-mannosamine  (cytosol)
   Genes: ccm:Ccan_04780

4. N-Acetylneuraminate pyruvate-lyase (N-acetyl-D-mannosamine-forming), EC 4.1.3.3
   5-acetamido-3,5-dideoxy-D-glycero-beta-D-galacto-non-2-ulopyranosonate <=> Pyruvate + N-Acetyl-D-mannosamine  (cytosol)
   Genes: capq:CGC52_09855

5. rxn07474, EC 2.6.1.87, 2.6.1.92
   UDP-L-Ara4O + L-Glutamate <=> UDP-L-Ara4N + 2-Oxoglutarate  (cytosol)
   Genes: hpak:JT17_03390

6. Udp-4-Deoxy-4-Formamido-L-Arabinose:Undecaprenyl-Phosphate 4-Deoxy-4-Formamido-L-Arabinosyltransferase, EC 2.4.2.-, 2.7.8.30
   UDP-L-Ara4FN + H+ + Undecaprenylphosphate <=> Undecaprenyl phosphate alpha-L-Ara4FN + UDP  (cytosol)
   Genes: daq:DAQ1742_04457 or dao:Desac_2864 or gpi:GPICK_12615

7. N-Acetylmuramate 6-Phosphate Hydro-Lyase (N-Acetyl-D-Glucosamine 6-Phosphate Forming), EC 4.2.1.126
   2-acetamido-3-O-[(1R)-1-carboxylatoethyl]-2-deoxy-6-O-phosphonato-beta-D-glucopyranose + H2O <=> D-Lactate + N-Acetyl-D-glucosamine 6-phosphate  (cytosol)
   Genes: caph:CGC49_01200

8. rxn02974, EC 1.-.-.-, 1.1.1.342
   CDP-4-dehydro-3,6-dideoxy-D-glucose + NADPH + H+ <=> CDPparatose + NADP  (cytosol)
   Genes: hebr:AEBR_0586

9. CDP-3,6-dideoxy-D-glucose 2-epimerase, EC 5.1.3.10
   CDPparatose <=> CDPtyvelose  (cytosol)
   Genes: coc:Coch_0704

10. CDPglucose 4,6-hydro-lyase, EC 4.2.1.45
   CDP-glucose => CDP-4-dehydro-6-deoxy-D-glucose + H2O  (cytosol)
   Genes: cspu:CGC55_10355

11. CDP-4-dehydro-3,6-dideoxy-D-glucose:NAD+ 3-oxydoreductase, EC 1.17.1.1
   CDP-4-dehydro-3,6-dideoxy-D-glucose + H2O + NAD <=> NADH + H+ + CDP-4-dehydro-6-deoxy-D-glucose  (cytosol)
   Genes: capn:CBG49_03895 or cspu:CGC55_10365

12. CDP-4-dehydro-3,6-dideoxy-D-glucose:NADP+ 3-oxydoreductase, EC 1.17.1.1
   H2O + NADP + CDP-4-dehydro-3,6-dideoxy-D-glucose <=> NADPH + H+ + CDP-4-dehydro-6-deoxy-D-glucose  (cytosol)
   Genes: capn:CBG49_03895 or cspu:CGC55_10365

13. UDP-N-acetylmuramate:NADP+ oxidoreductase, EC 1.1.1.158, 1.3.1.98
   NADP + UDP-MurNAc <=> UDP-N-acetylglucosamine enolpyruvate + NADPH + H+  (cytosol)
   Genes: capq:CGC52_01340

14. UDP-N-acetylmuramate:NADP+ oxidoreductase, EC 1.1.1.158, 1.3.1.98
   UDP-MurNAc + NAD <=> NADH + H+ + UDP-N-acetylglucosamine enolpyruvate  (cytosol)
   Genes: capq:CGC52_01340

15. UDP-N-acetyl-D-glucosamine 4-epimerase, EC 5.1.3.2, 5.1.3.7
   UDP-N-acetylglucosamine <=> UDP-N-acetyl-D-galactosamine  (cytosol)
   Genes: capq:CGC52_04635

16. rxn04703, EC 1.1.1.-
   H2O + 2 NAD + UDP-N-acetyl-D-galactosamine <=> UDP-N-acetyl-D-galactosaminuronic acid + 2 NADH + 3 H+  (cytosol)
   Genes: capq:CGC52_04625

17. UDP-N-acetyl-D-glucosamine:NAD+ 6-oxidoreductase, EC 1.1.1.136
   H2O + 2 NAD + UDP-N-acetylglucosamine <=> UDP-N-acetyl-D-glucosaminouronate + 2 NADH + 3 H+  (cytosol)
   Genes: hsc:HVS_10085

18. Udp-N-Acetylglucosamine Hydro-Lyase (Inverting; Udp-2-Acetamido-2,6-Dideoxy-Beta-L-Arabino-Hexos-4-Ulose-Forming), EC 4.2.1.115
   UDP-N-acetylglucosamine => UDP-2-acetamido-2,6-dideoxy-beta-L-arabino-4-hexulose + H2O  (cytosol)
   Genes: gah:GAH_01467 or abam:B1s21122_06300

19. Phosphoenolpyruvate:Udp-N-Acetyl-D-Glucosamine 1-Carboxyvinyl-Transferase, EC 2.5.1.7
   UDP-N-acetylglucosamine + Phosphoenolpyruvate => UDP-N-acetylglucosamine enolpyruvate + Phosphate  (cytosol)
   Genes: ach:Achl_3647 or day:FV141_05865 or capq:CGC52_00825

20. Atp:D-Glucosamine 6-Phosphotransferase, EC 2.7.1.1, 2.7.1.8
   GLUM + ATP <=> ADP + H+ + D-Glucosamine phosphate  (cytosol)
   Genes: chrz:CO230_10410

21. D-Glucosamine-6-Phosphate Aminohydrolase (Ketol Isomerizing), EC 3.5.99.6
   D-Glucosamine phosphate + H2O <=> NH3 + 6-O-phosphonato-beta-D-fructofuranose  (cytosol)
   Genes: caph:CGC49_00885

Genes: chrs:EAG08_00825, caph:CGC49_04295, capq:CGC52_09680, fbe:FF125_09250, sgw:D7D53_00670, capq:CGC52_05595, pth:PTH_2281, capq:CGC52_08805, caph:CGC49_03545, gdj:Gdia_1396, ecog:FIV45_17100, ark:D6B99_12610, fls:GLV81_17580, hpak:JT17_03390, daq:DAQ1742_04457, dao:Desac_2864, gpi:GPICK_12615, caph:CGC49_01200, hebr:AEBR_0586, cspu:CGC55_10355, capq:CGC52_01340, capq:CGC52_04625, capq:CGC52_04635, hsc:HVS_10085, capn:CBG49_03895, cspu:CGC55_10365, caph:CGC49_00885, gah:GAH_01467, abam:B1s21122_06300, ccm:Ccan_04780, ach:Achl_3647, day:FV141_05865, capq:CGC52_00825, chrz:CO230_10410, capq:CGC52_09855, coc:Coch_0704

Subsystem: Amino sugar and nucleotide sugar metabolism